folate polyglutamylation in an organism or community that the file does not name
Subsystem of filtered-Reactions.tbl (DriesClose/Validation-PaRMMoSaHN), a genome-scale metabolic model of an organism or community that the file does not name. It holds 7 reactions and 3 genes.

1. 7,8-dihydropteroate:L-glutamate ligase (ADP-forming) (rxn01603_c0), EC 6.3.2.12
   ATP + L-Glutamate + Dihydropteroate => Phosphate + H+ + ADP + Dihydrofolate  (cytosol)
   Genes: MAHDIM_06590

2. Tetrahydrofolate:L-glutamate gamma-ligase (ADP-forming) (rxn00689_c0), EC 6.3.2.17
   ATP + L-Glutamate + Tetrahydrofolate => Phosphate + H+ + ADP + THF-L-glutamate  (cytosol)
   Genes: MAHDIM_06590

3. Formate:tetrahydrofolate ligase (ADP-forming) (rxn00690_c0), EC 6.3.4.3
   ATP + Formate + Tetrahydrofolate => Phosphate + ADP + 10-Formyltetrahydrofolate  (cytosol)
   Genes: MAHDIM_05765

4. 10-Formyltetrahydrofolate:L-glutamate ligase (ADP-forming) (rxn01210_c0), EC 6.3.2.12
   ATP + L-Glutamate + 10-Formyltetrahydrofolate => Phosphate + H+ + ADP + 10-Formyl-THF-L-glutamate  (cytosol)
   Genes: MAHDIM_06590

5. 10-Formyltetrahydrofolyl L-glutamate:L-glutamate gamma-ligase (ADP-forming) (rxn06882_c0), EC 6.3.2.17
   ATP + L-Glutamate + 10-Formyl-THF-L-glutamate => Phosphate + H+ + ADP + 10-Formyl-THF-polyglutamate  (cytosol)
   Genes: MAHDIM_06590

6. 5,10-Methylenetetrahydrofolate:glycine hydroxymethyltransferase (rxn00692_c0), EC 2.1.2.1
   H2O + Glycine + 5-10-Methylenetetrahydrofolate <=> L-Serine + Tetrahydrofolate  (cytosol)
   Genes: MAHDIM_03505

7. 5,10-methylenetetrahydromethanopterin:glycine hydroxymethyltransferase (rxn15964_c0), EC 2.1.2.1
   L-Serine + H4MPT => H2O + Glycine + 5,10-Methylenetetrahydromethanopterin  (cytosol)
   Genes: MAHDIM_03505 Closed in the default model.